AGORA2 Veillonella sp oral taxon 780 str F0422: Vitamin B12 metabolism
Organism: Veillonella sp oral taxon 780 str F0422
21 reactions and 12 genes.

- adenosyl-cobyric acid + 1-Aminopropan-2-ol + ATP → Adenosyl cobinamide + ADP + proton + hydrogenphosphate in the cytosol. adenosylcobinamide-phosphate synthase (EC 6.3.1.10), encoded by HMPREF9200_RS05245. MetaNetX MNXR81553.
- Adenosyl cobinamide + ATP → Adenosyl cobinamide phosphate + ADP + proton in the cytosol. Adenosyl cobinamide kinase (EC 2.7.1.156), encoded by HMPREF9200_RS05255. MetaNetX MNXR81559.
- Adenosyl cobinamide phosphate + GTP + proton → Adenosine-GDP-cobinamide + Diphosphate in the cytosol. Adenosyl cobinamide phosphate guanyltransferase (EC 2.7.1.156), encoded by HMPREF9200_RS05255. MetaNetX MNXR356.
- Adenosine-GDP-cobinamide + N1-(alpha-D-ribosyl)-5,6-dimethylbenzimidazole → Adenosylcobalamin + GMP + proton in the cytosol. Adenosylcobalamin 5-phosphate synthase (EC 3.1.3.73), encoded by HMPREF9200_RS01375. MetaNetX MNXR81563.
- Adenosyl cobinamide + GTP → Adenosyl cobinamide phosphate + GDP + proton in the cytosol. Adenosyl cobinamide kinase (GTP) (EC 2.7.1.156), encoded by HMPREF9200_RS05255. MetaNetX MNXR85460.
- ATP + Cobinamide + proton ⇌ Adenosyl cobinamide + triphosphate(5-) in the cytosol. Cobinamide adenyltransferase (EC 2.5.1.17), encoded by HMPREF9200_RS01485 or HMPREF9200_RS04315. MetaNetX MNXR81868.
- S-Adenosyl-L-methionine + cobalt-precorrin 3 → S-Adenosyl-L-homocysteine + cobalt-precorrin 4 in the cytosol. precorrin-3B C17-methyltransferase (EC 2.1.1.131), encoded by HMPREF9200_RS07340. MetaNetX MNXR68567.
- S-Adenosyl-L-methionine + Precorrin 1 ⇌ S-Adenosyl-L-homocysteine + dihydrosirohydrochlorin in the cytosol. S adenosyl L methionine precorrin 1 C methyltransferase, encoded by HMPREF9200_RS05765. MetaNetX MNXR6043.
- S-Adenosyl-L-methionine + Uroporphyrinogen III ⇌ S-Adenosyl-L-homocysteine + proton + Precorrin 1 in the cytosol. S adenosyl L methionine uroporphyrinogen III C methyltransferase, encoded by HMPREF9200_RS05765. MetaNetX MNXR5475.
- S-Adenosyl-L-methionine + cobalt-precorrin 4 → S-Adenosyl-L-homocysteine + cobalt-precorrin 5 + proton in the cytosol. precorrin-4 C11-methyltransferase (EC 2.1.1.133), encoded by HMPREF9200_RS07350. MetaNetX MNXR68568.
- cobalt-precorrin 8 ⇌ Cobyrinate in the cytosol. precorrin-8X methylmutase (EC 5.4.1.2), encoded by HMPREF9200_RS07330. MetaNetX MNXR82041.
- 2 S-Adenosyl-L-methionine + Coproporphyrinogen III → 2 Carbon dioxide + 2 5-Deoxyadenosine + 2 L-methionine + Protoporphyrinogen IX in the cytosol. Oxygen Independent coproporphyrinogen-III oxidase (EC 1.3.99.22), no gene assigned. MetaNetX MNXR1273.
- ATP + Cob(I)yrinate a,c diamide + proton → Adenosyl cobyrinate diamide + triphosphate(5-) in the cytosol. cob(I)yrinic acid a,c-diamide adenosyltransferase (EC 2.5.1.17), encoded by HMPREF9200_RS01485 or HMPREF9200_RS04315. MetaNetX MNXR82082.
- S-Adenosyl-L-methionine + Precorrin 3B → S-Adenosyl-L-homocysteine + 3 proton + Precorrin 4 in the cytosol. precorrin-3B C17-methyltransferase (EC 2.1.1.131), encoded by HMPREF9200_RS07340. MetaNetX MNXR4114.
- S-Adenosyl-L-methionine + Precorrin 4 → S-Adenosyl-L-homocysteine + proton + Precorrin 5 in the cytosol. precorrin-4 C11-methyltransferase (EC 2.1.1.133), encoded by HMPREF9200_RS07350. MetaNetX MNXR4113.
- proton + Precorrin 8 → Hydrogenobyrinate in the cytosol. precorrin-8X methylmutase (EC 5.4.1.2), encoded by HMPREF9200_RS07330. MetaNetX MNXR83577.
- N1-(5-Phospho-alpha-D-ribosyl)-5,6-dimethylbenzimidazole + Water → hydrogenphosphate + N1-(alpha-D-ribosyl)-5,6-dimethylbenzimidazole in the cytosol. alpha-ribazole 5-phosphate phosphatase (EC 3.1.3.-), no gene assigned. MetaNetX MNXR4671.
- Co2+ + sirohydrochlorin → cobalt-precorrin 2 + proton in the cytosol. sirohydrochlorin cobaltochelatase, irreversible (EC 4.99.1.3), encoded by HMPREF9200_RS06910 or HMPREF9200_RS04035. MetaNetX MNXR85382.
- Fe2+ + sirohydrochlorin → 3 proton + Siroheme in the cytosol. sirohydrochlorin ferrochelatase (EC 2.1.1.107, 1.3.1.76, 4.99.1.4), encoded by HMPREF9200_RS06910. MetaNetX MNXR69900.
- proton + L-Threonine O-3-phosphate → D-1-Aminopropan-2-ol O-phosphate + Carbon dioxide in the cytosol. threonine-phosphate decarboxylase (EC 4.1.1.81), encoded by HMPREF9200_RS07485. MetaNetX MNXR5061.
- adenosyl-cobyric acid + D-1-Aminopropan-2-ol O-phosphate + ATP → Adenosyl cobinamide phosphate + ADP + proton + hydrogenphosphate in the cytosol. adenosylcobinamide-phosphate synthase (EC 6.3.1.10), encoded by HMPREF9200_RS05245. MetaNetX MNXR469.